AGORA2 Streptococcus dysgalactiae subsp dysgalactiae ATCC 27957: genome-scale metabolic model of Streptococcus dysgalactiae subsp dysgalactiae ATCC 27957 (version 2.01)
AGORA2 reconstructs the metabolism of human-associated microbes: drafts from KBase/ModelSEED refined with the DEMETER pipeline (Heinken et al. 2023, PMID 36658342).

The model has 1915 reactions, 1641 metabolites and 682 genes. Metabolites by compartment: cytosol 1184, extracellular space 457.

Subsystems (reactions, genes):
- Transport, extracellular: 472, 122
- Exchange/demand reaction: 470, 117
- Drug metabolism: 175, 5
- Glycerophospholipid metabolism: 114, 17
- Fatty acid synthesis: 105, 6
- Nucleotide interconversion: 72, 37
- Cell wall biosynthesis: 59, 24
- Folate metabolism: 28, 34
- Glycolysis/gluconeogenesis: 26, 37
- Pyrimidine synthesis: 23, 14
- Starch and sucrose metabolism: 20, 11
- Peptide metabolism: 18, 2
- Pyruvate metabolism: 16, 21
- Arginine and proline metabolism: 16, 14
- Methionine and cysteine metabolism: 15, 16
- Aminosugar metabolism: 14, 14
- Pentose phosphate pathway: 14, 19
- Pyrimidine catabolism: 12, 8
- NAD metabolism: 12, 10
- Purine catabolism: 11, 8
- Purine synthesis: 11, 10
- Glycine, serine, alanine, and threonine metabolism: 11, 14
- Phenylalanine metabolism: 11, 11
- CoA synthesis: 10, 10
- Pentose and glucuronate interconversions: 10, 10
- Reactions with no subsystem: 10, 20
- Fatty acid oxidation: 9, 7
- Valine, leucine, and isoleucine metabolism: 9, 7
- Propanoate metabolism: 8, 8
- Alanine and aspartate metabolism: 8, 8
- Galactose metabolism: 7, 13
- Vitamin B6 metabolism: 6, 7
- Terpenoid backbone biosynthesis: 6, 5
- Squalene and cholesterol synthesis: 6, 7
- Fructose and mannose metabolism: 6, 7
- Thiamine metabolism: 6, 8
- Vitamin B12 metabolism: 5, 0
- Butanoate metabolism: 5, 8
- Glutamate metabolism: 5, 4
- Vitamin B2 metabolism: 5, 5
- Histidine metabolism: 5, 6
- Tryptophan metabolism: 4, 3
- Nucleotide salvage pathway: 4, 4
- Citric acid cycle: 4, 7
- Cholesterol metabolism: 4, 5
- Glutathione metabolism: 3, 3
- Tetrahydrobiopterin metabolism: 3, 3
- Inositol phosphate metabolism: 3, 1
- Tyrosine metabolism: 2, 4
- Ascorbate and aldarate metabolism: 2, 2
- Biotin metabolism: 2, 4
- Others: 2, 2
- Nucleotide sugar metabolism: 2, 2
- Urea cycle: 2, 1
- Glyoxylate and dicarboxylate metabolism: 2, 3
- Miscellaneous: 2, 3
- Lipopolysaccharide biosynthesis: 2, 2
- Unassigned: 2, 8
- Plant polysaccharide degradation: 2, 4
- ROS detoxification: 2, 2
- Sulfur metabolism: 2, 5
- Benzoate degradation: 1, 1
- Beta-alanine metabolism: 1, 1
- Lysine metabolism: 1, 1
- Heme synthesis: 1, 1
- Ubiquinone and other terpenoid-quinone biosynthesis: 1, 1
- tRNA Charging: 1, 1
- Biosynthesis of siderophore group nonribosomal peptides: 1, 1
- O-glycan degradation: 1, 1
- Oxidative phosphorylation: 1, 1
- Vitamin A metabolism: 1, 2
- Lipoate metabolism: 1, 3
- Selenoamino acid metabolism: 1, 1
- Bile acid synthesis: 1, 2

Biomass reaction biomass123: 0.0079397 10-Formyltetrahydrofolate + 0.0079397 2-Demethylmenaquinone 8 + 0.0079397 5-Methyltetrahydrofolate + 0.0079397 acyl carrier protein + 0.0018061 Peptidoglycan polymer (n subunits) + 0.0079397 Adenosylcobalamin + 0.0018061 Anteisoheptadecanoyllipoteichoic acid (n=24), linked, unsubstituted + 0.0018061 Anteisoheptadecanoyllipoteichoic acid (n=24), linked, N-acetyl-D-glucosamine + 0.0018061 Anteisoheptadecanoyllipoteichoic acid (n=24), linked, D-alanine substituted + 0.0018061 Anteisoheptadecanoyllipoteichoic acid (n=24), linked, glucose substituted + 0.26756 L-alanine + 0.0079397 S-Adenosyl-L-methionine + 0.1934 L-arginine + 0.14833 L-asparagine + 0.14833 L-aspartate + 41.2914 ATP + 0.0079397 calcium(2+) + 0.0079397 Chloride + 0.0085871 cardiolipin (tetraoctadecanoyl, n-C18:0) + 0.0085871 cardiolipin (14-methyl-hexadecanoyl, anteiso-C17) + 0.0085871 cardiolipin (15-methyl-hexadecanoyl, iso-C17) + 0.0079397 Coenzyme A + 0.0079397 Co2+ + 0.026124 CTP + 0.0079397 Cu2+ + 0.056954 L-cysteine + 0.016298 dATP + 0.010578 dCTP + 0.010578 dGTP + DNA replication + 0.016298 dTTP + 0.0079397 Flavin adenine dinucleotide oxidized + 0.0079397 Fe2+ + 0.0079397 Fe3+ + 0.26101 L-glutamine + 0.26101 L-glutamate + 0.40933 Glycine + 0.0018061 glycerol teichoic acid (n=45), linked, unsubstituted + 0.0018061 glycerol teichoic acid (n=45), linked, D-ala substituted + 0.0018061 glycerol teichoic acid (n=45), linked, glucose substituted + 0.0079397 Reduced glutathione + 0.042403 GTP + 41.257 proton + 0.081948 L-histidine + 0.0018061 Isoheptadecanoyllipoteichoic acid (n=24), linked, unsubstituted + 0.0018061 Isoheptadecanoyllipoteichoic acid (n=24), linked, N-acetyl-D-glucosamine + 0.0018061 Isoheptadecanoyllipoteichoic acid (n=24), linked, D-alanine substituted + 0.0018061 Isoheptadecanoyllipoteichoic acid (n=24), linked, glucose substituted + 0.27043 L-isoleucine + 0.0079397 potassium + 0.34746 L-leucine + 0.3237 L-lysine + 0.1135 L-methionine + 0.0079397 magnesium + 0.0079397 Mn2+ + 0.0079397 Menaquinone 8 + 0.0079397 Nicotinamide adenine dinucleotide + 0.0079397 Nicotinamide adenine dinucleotide phosphate + 0.0085871 phosphatidylethanolamine (dioctadecanoyl, n-C18:0) + 0.0085871 Phosphatidylethanolamine (14-methyl-hexadecanoyl, anteiso-C17) + 0.0085871 Phosphatidylethanolamine (15-methyl-hexadecanoyl, iso-C17) + 0.0085871 Phosphatidylglycerol (dioctadecanoyl, n-C18:0) + 0.0085871 Phosphatidylglycerol (14-methyl-hexadecanoyl, anteiso-C17) + 0.0085871 Phosphatidylglycerol (15-methyl-hexadecanoyl, iso-C17) + 0.17619 L-phenylalanine + 0.0079397 Protoheme + 0.16103 L-proline + Protein biosynthesis + 0.0079397 Putrescine + 0.0079397 Pyridoxal 5-phosphate + 0.0079397 Ubiquinone-8 + 0.0079397 Riboflavin + RNA transcription + 0.21675 L-serine + 0.0079397 Siroheme + 0.0079397 sulfate + 0.0079397 Spermidine + 0.0018061 Stearoyllipoteichoic acid (n=24), linked, unsubstituted + 0.0018061 Stearoyllipoteichoic acid (n=24), linked, N-acetyl-D-glucosamine + 0.0018061 Stearoyllipoteichoic acid (n=24), linked, D-alanine substituted + 0.0018061 Stearoyllipoteichoic acid (n=24), linked, glucose substituted + 0.0018061 minor teichoic acid (acetylgalactosamine glucose phosphate, n=30) + 0.0079397 5,6,7,8-Tetrahydrofolate + 0.0079397 Thiamine diphosphate + 0.18684 L-threonine + 0.054496 L-tryptophan + 0.11104 L-tyrosine + 0.0018061 Undecaprenyl diphosphate + 0.028225 UTP + 0.30772 L-valine + 0.0079397 Zinc => 0.0072242 Peptidoglycan polymer (n-1 subunits) + 41.257 ADP + 0.0079397 apoprotein + Produced biomass + 0.0079397 Cobinamide + 0.0079397 5,6-Dimethylbenzimidazole + 45.354 Water + 41.2491 hydrogenphosphate + 0.1849 Diphosphate